Pentose phosphate pathway in Escherichia coli 3 3884
Subsystem of AGORA2 Escherichia coli 3 3884, a genome-scale metabolic model of Escherichia coli 3 3884, version 2.01. It holds 30 reactions and 39 genes.

- 5-Dehydro-D-gluconate + H+ + NADPH <-> D-gluconate + NADP+ in the cytosol. 5-dehydro-D-gluconate reductase (EC 1.1.1.69), no gene assigned.
- D-gluconate -> 2-Dehydro-3-deoxy-D-gluconate + H2O in the cytosol. Gluconate dehydratase (EC 4.2.1.39), encoded by WP_001273741.1.
- ATP + D-gluconate -> 6-Phospho-D-gluconate + ADP + H+ in the cytosol. gluconokinase (EC 2.7.1.12), encoded by (EC33884_RS15510 or WP_000108330.1) or (EC33884_RS15510 or WP_000108330.1).
- 6-Phospho-D-gluconate -> 2-Dehydro-3-deoxy-D-gluconate 6-phosphate + H2O in the cytosol. 6-phosphogluconate dehydratase (EC 4.2.1.12), encoded by 869689.4.725_2.peg.
- 2-Dehydro-3-deoxy-D-gluconate 6-phosphate -> Glyceraldehyde 3-phosphate + Pyruvate in the cytosol. 2-dehydro-3-deoxy-phosphogluconate aldolase (EC 4.1.2.14), no gene assigned.
- 2-deoxy-D-ribose 5-phosphate(2-) <-> Acetaldehyde + Glyceraldehyde 3-phosphate in the cytosol. 2-Deoxy-D-ribose-5-phosphate acetaldehyde-lyase (EC 4.1.2.4), encoded by EC33884_RS22640.
- Glyceraldehyde 3-phosphate + Sedoheptulose 7-phosphate <-> D-Erythrose 4-phosphate + D-Fructose 6-phosphate in the cytosol. Transaldolase (EC 2.2.1.2), encoded by 869689.4.3708_41.peg or 869689.4.4374_41.peg.
- Sedoheptulose 1,7-bisphosphate <-> Dihydroxyacetone phosphate + D-Erythrose 4-phosphate in the cytosol. Sedoheptulose 1,7-bisphosphate D-glyceraldehyde-3-phosphate-lyase (EC 4.1.2.13), encoded by EC33884_RS21385 or EC33884_RS01115.
- D-Erythrose 4-phosphate + D-xylulose 5-phosphate(2-) <-> D-Fructose 6-phosphate + Glyceraldehyde 3-phosphate in the cytosol. Transketolase (EC 2.2.1.1), encoded by 869689.4.3709_42.peg or 869689.4.4173_42.peg.
- H+ + Thiamine diphosphate + D-xylulose 5-phosphate(2-) <-> alpha,beta-Dihydroxyethyl-ThDP + Glyceraldehyde 3-phosphate in the cytosol. D-xylulose-5-phosphate:thiamin diphosphate glycolaldehydetransferase, encoded by WP_000006806.1.
- alpha-D-Ribose 5-phosphate + D-xylulose 5-phosphate(2-) <-> Glyceraldehyde 3-phosphate + Sedoheptulose 7-phosphate in the cytosol. Transketolase (EC 2.2.1.1), encoded by 869689.4.3709_42.peg or 869689.4.4173_42.peg.
- ATP + Sedoheptulose 7-phosphate -> ADP + H+ + Sedoheptulose 1,7-bisphosphate in the cytosol. ATPSedoheptulose 7-phosphate 1-phosphotransferase (EC 2.7.1.11), encoded by EC33884_RS25030.
- 6-Phospho-D-gluconate + NADP+ -> CO2 + NADPH + D-ribulose 5-phosphate(2-) in the cytosol. Phosphogluconate Dehydrogenase (EC 1.1.1.351, 1.1.1.44), encoded by 869689.4.298_18.peg.
- D-ribulose 5-phosphate(2-) <-> D-xylulose 5-phosphate(2-) in the cytosol. Ribulose 5-Phosphate 3-Epimerase (EC 5.1.3.1), encoded by EC33884_RS15235 or WP_000816280.1.
- alpha-D-Ribose 5-phosphate <-> D-ribulose 5-phosphate(2-) in the cytosol. Ribose-5-Phosphate Isomerase (EC 5.3.1.6), encoded by 869689.4.4685_40.peg.
- ATP + 2-deoxy-D-ribose -> 2-deoxy-D-ribose 5-phosphate(2-) + ADP + H+ in the cytosol. Deoxyribokinase (EC 2.7.1.15), encoded by EC33884_RS25910 or WP_001300603.1 or WP_000621656.1 or EC33884_RS13230.
- 2-Deoxy-D-ribose 1-phosphate <-> 2-deoxy-D-ribose 5-phosphate(2-) in the cytosol. 2-Deoxy-D-Ribose 1-Phosphate 1, 5-Phosphomutase Ec:5.4.2.7, encoded by (WP_000090588.1 or WP_000816471.1 or EC33884_RS22630) or EC33884_RS23785.
- D-Glucose 6-phosphate + NADP+ -> 6-phospho-D-glucono-1,5-lactone + H+ + NADPH in the cytosol. glucose 6-phosphate dehydrogenase, encoded by WP_000301727.1 or EC33884_RS03715.
- 6-phospho-D-glucono-1,5-lactone + H2O -> 6-Phospho-D-gluconate + H+ in the cytosol. 6-Phosphogluconolactonase (EC 3.1.1.31), encoded by 869689.4.1813_32.peg.
- D-glucose [periplasm] + H2O [periplasm] + Ubiquinone-8 [cytosol] -> D-gluconate [periplasm] + H+ [periplasm] + Ubiquinol-8 [cytosol]. Glucose dehydrogenase (ubiquinone-8 as acceptor), periplasmatic, no gene assigned.
- beta D-glucose + Menaquinone 8 <-> Gluconolactone + Menaquinol 8 in the cytosol. beta-D-Glucose:quinone 1-oxoreductase (menaquinone), encoded by 869689.4.4262_17.peg.
- beta D-glucose + Ubiquinone-8 -> Gluconolactone + Ubiquinol-8 in the cytosol. beta-D-Glucose:quinone 1-oxoreductase (ubiquinone), irreversible, encoded by 869689.4.4262_17.peg.
- Sedoheptulose + ATP <-> Sedoheptulose 1-phosphate + ADP + H+ in the cytosol. ATP:Sedoheptulose 1-Phosphotransferase (EC 2.7.1.3), encoded by EC33884_RS24695.
- 5-Dehydro-D-gluconate + H+ + NADH <-> L-Idonate + NAD+ in the cytosol. L-idonate 5-dehydrogenase (EC 1.1.1.264), no gene assigned.
- alpha-D-Ribose 1-phosphate <-> alpha-D-Ribose 5-phosphate in the cytosol. Phosphopentomutase (EC 5.4.2.-, 5.4.2.2, 5.4.2.7), encoded by (WP_000090588.1 or WP_000816471.1 or EC33884_RS22630) or (EC33884_RS05760 or WP_000775799.1) or EC33884_RS23785.
- ATP + alpha-D-Ribose 5-phosphate <-> AMP + H+ + 5-Phospho-alpha-D-ribose 1-diphosphate in the cytosol. Phosphoribosylpyrophosphate Synthetase (EC 2.7.6.1), encoded by WP_001298109.1 or EC33884_RS06700.
- ATP + D-ribose -> ADP + H+ + alpha-D-Ribose 5-phosphate in the cytosol. Ribokinase (EC 2.7.1.15), encoded by WP_000621656.1 or EC33884_RS13230 or EC33884_RS25910 or WP_001300603.1.
- ATP + D-ribulose -> ADP + H+ + D-ribulose 5-phosphate(2-) in the cytosol. D-Ribulokinase (EC 2.7.1.47), encoded by (EC33884_RS22195 or WP_000951795.1) or (WP_001195590.1 or EC33884_RS01080).
- ATP + L-Ribulose -> ADP + H+ + L-Ribulose 5-phosphate in the cytosol. L-ribulokinase (L-ribulose) (EC 2.7.1.16), encoded by WP_000951795.1 or EC33884_RS22195.
- ATP + D-xylulose -> ADP + H+ + D-xylulose 5-phosphate(2-) in the cytosol. Xylulokinase (EC 2.7.1.17), encoded by EC33884_RS16200.

Genes: EC33884_RS25910, WP_001300603.1, WP_000621656.1, EC33884_RS13230, EC33884_RS22640, 869689.4.725_2.peg, EC33884_RS21385, EC33884_RS01115, WP_000301727.1, EC33884_RS03715, WP_001273741.1, 869689.4.298_18.peg, EC33884_RS15510, WP_000108330.1, 869689.4.4262_17.peg, EC33884_RS24695, EC33884_RS25030, 869689.4.1813_32.peg, WP_000090588.1, WP_000816471.1, EC33884_RS22630, EC33884_RS05760, WP_000775799.1, EC33884_RS23785, WP_001298109.1, EC33884_RS06700, EC33884_RS22195, WP_000951795.1, WP_001195590.1, EC33884_RS01080, EC33884_RS15235, WP_000816280.1, 869689.4.4685_40.peg, 869689.4.3708_41.peg, 869689.4.4374_41.peg, WP_000006806.1, 869689.4.3709_42.peg, 869689.4.4173_42.peg, EC33884_RS16200